One subsystem of blankName (saracardoso/Metabolic_Models), a genome-scale metabolic model of Homo sapiens: 32 reactions and 15 genes.

reaction | equation | compartment | EC | gene rule | PMID
MAR02305 | H+ + malonyl-CoA + oleoyl-CoA => 3-oxo-11-cis-eicosenoyl-CoA + CO2 + CoA | cytosol | 2.3.1.199 | ELOVL5 or ELOVL1 or ELOVL4 or ELOVL3 or ELOVL7 or ELOVL6 or ELOVL2 | 10970790
MAR02307 | 3-oxo-11-cis-eicosenoyl-CoA + H+ + NADPH => 3(S)-hydroxy-11-cis-eicosenoyl-CoA + NADP+ | cytosol | 1.1.1.330 | HSD17B12 | 10970790
MAR02309 | 3(S)-hydroxy-11-cis-eicosenoyl-CoA => H2O + trans,cis-2,11-eicosadienoyl-CoA | cytosol | 4.2.1.134 | HACD3 or HIGD2A or HACD1 or HACD4 or HACD2 | 10970790
MAR02311 | H+ + NADPH + trans,cis-2,11-eicosadienoyl-CoA => (11Z)-eicosenoyl-CoA + NADP+ | cytosol | 1.3.1.93 | TECR or TECRL | 10970790
MAR02315 | (11Z)-eicosenoyl-CoA + H+ + malonyl-CoA => 3-oxo-13cis-docosenoyl-CoA + CO2 + CoA | cytosol | 2.3.1.199 | ELOVL5 or ELOVL1 or ELOVL4 or ELOVL3 or ELOVL7 or ELOVL6 or ELOVL2 | 10970790
MAR02317 | 3-oxo-13cis-docosenoyl-CoA + H+ + NADPH => 3(S)-hydroxy-13-cis-docosenoyl-CoA + NADP+ | cytosol | 1.1.1.330 | HSD17B12 | 10970790
MAR02319 | 3(S)-hydroxy-13-cis-docosenoyl-CoA => H2O + trans,cis-2,13-docosadienoyl-CoA | cytosol | 4.2.1.134 | HACD3 or HIGD2A or HACD1 or HACD4 or HACD2 | 10970790
MAR02321 | H+ + NADPH + trans,cis-2,13-docosadienoyl-CoA => (13Z)-docosenoyl-CoA + NADP+ | cytosol | 1.3.1.93 | TECR or TECRL | 10970790
MAR02324 | (13Z)-docosenoyl-CoA + H+ + malonyl-CoA => 3-oxo-cis-15-tetracosaenoyl-CoA + CO2 + CoA | cytosol | 2.3.1.199 | ELOVL5 or ELOVL1 or ELOVL4 or ELOVL3 or ELOVL7 or ELOVL6 or ELOVL2 | 10970790
MAR02326 | 3-oxo-cis-15-tetracosaenoyl-CoA + H+ + NADPH => 3(S)-hydroxy-cis-15-tetracosaenoyl-CoA + NADP+ | cytosol | 1.1.1.330 | HSD17B12 | 10970790
MAR02328 | 3(S)-hydroxy-cis-15-tetracosaenoyl-CoA => H2O + trans,cis-2,15-tetracosadienoyl-CoA | cytosol | 4.2.1.134 | HACD3 or HIGD2A or HACD1 or HACD4 or HACD2 | 10970790
MAR02330 | H+ + NADPH + trans,cis-2,15-tetracosadienoyl-CoA => (15Z)-tetracosenoyl-CoA + NADP+ | cytosol | 1.3.1.93 | TECR or TECRL | 10970790
MAR02332 | (15Z)-tetracosenoyl-CoA + H+ + malonyl-CoA => 3-oxo-hexacosenoyl-CoA + CO2 + CoA | cytosol | 2.3.1.199 | ELOVL5 or ELOVL1 or ELOVL4 or ELOVL3 or ELOVL7 or ELOVL6 or ELOVL2 | 10970790
MAR02334 | 3-oxo-hexacosenoyl-CoA + H+ + NADPH => 3(S)-hydroxy-hexacosenoyl-CoA + NADP+ | cytosol | 1.1.1.330 | HSD17B12 | 10970790
MAR02336 | 3(S)-hydroxy-hexacosenoyl-CoA => H2O + trans,cis-2,17-hexacosadienoyl-CoA | cytosol | 4.2.1.134 | HACD3 or HIGD2A or HACD1 or HACD4 or HACD2 | 10970790
MAR02338 | H+ + NADPH + trans,cis-2,17-hexacosadienoyl-CoA => hexacosenoyl-CoA + NADP+ | cytosol | 1.3.1.93 | TECR or TECRL | 10970790
MAR02342 | cis-vaccenoyl-CoA + H+ + malonyl-CoA => 3-oxo-13-cis-eicosenoyl-CoA + CO2 + CoA | cytosol | 2.3.1.199 | ELOVL5 or ELOVL1 or ELOVL4 or ELOVL3 or ELOVL7 or ELOVL6 or ELOVL2 | 10970790
MAR02343 | 3-oxo-13-cis-eicosenoyl-CoA + H+ + NADPH => 3(S)-hydroxy-13-cis-eicosenoyl-CoA + NADP+ | cytosol | 1.1.1.330 | HSD17B12 | 10970790
MAR02344 | 3(S)-hydroxy-13-cis-eicosenoyl-CoA => H2O + trans,cis-2,13-eicosadienoyl-CoA | cytosol | 4.2.1.134 | HACD3 or HIGD2A or HACD1 or HACD4 or HACD2 | 10970790
MAR02345 | H+ + NADPH + trans,cis-2,13-eicosadienoyl-CoA => (13Z)-eicosenoyl-CoA + NADP+ | cytosol | 1.3.1.93 | TECR or TECRL | 10970790
MAR02347 | (7Z)-octadecenoyl-CoA + H+ + malonyl-CoA => 3-oxo-9-cis-eicosenoyl-CoA + CO2 + CoA | cytosol | 2.3.1.199 | ELOVL5 or ELOVL1 or ELOVL4 or ELOVL3 or ELOVL7 or ELOVL6 or ELOVL2 | 10970790
MAR02348 | 3-oxo-9-cis-eicosenoyl-CoA + H+ + NADPH => 3(S)-hydroxy-9-cis-eicosenoyl-CoA + NADP+ | cytosol | 1.1.1.330 | HSD17B12 | 10970790
MAR02349 | 3(S)-hydroxy-9-cis-eicosenoyl-CoA => H2O + trans,cis-2,9-eicosadienoyl-CoA | cytosol | 4.2.1.134 | HACD3 or HIGD2A or HACD1 or HACD4 or HACD2 | 10970790
MAR02350 | H+ + NADPH + trans,cis-2,9-eicosadienoyl-CoA => 9-eicosenoyl-CoA + NADP+ | cytosol | 1.3.1.93 | TECR or TECRL | 10970790
MAR02353 | 9-eicosenoyl-CoA + H+ + malonyl-CoA => 3-oxo-11cis-docosenoyl-CoA + CO2 + CoA | cytosol | 2.3.1.199 | ELOVL5 or ELOVL1 or ELOVL4 or ELOVL3 or ELOVL7 or ELOVL6 or ELOVL2 | 10970790
MAR02354 | 3-oxo-11cis-docosenoyl-CoA + H+ + NADPH => 3(S)-hydroxy-11-cis-docosenoyl-CoA + NADP+ | cytosol | 1.1.1.330 | HSD17B12 | 10970790
MAR02355 | 3(S)-hydroxy-11-cis-docosenoyl-CoA => H2O + trans,cis-2,11-docosadienoyl-CoA | cytosol | 4.2.1.134 | HACD3 or HIGD2A or HACD1 or HACD4 or HACD2 | 10970790
MAR02356 | H+ + NADPH + trans,cis-2,11-docosadienoyl-CoA => (11Z)-docosenoyl-CoA + NADP+ | cytosol | 1.3.1.93 | TECR or TECRL | 10970790
MAR02361 | (6Z,9Z)-octadecadienoyl-CoA + H+ + malonyl-CoA => 3-oxo-eicosadienoyl-CoA + CO2 + CoA | cytosol | 2.3.1.199 | ELOVL5 or ELOVL1 or ELOVL4 or ELOVL3 or ELOVL7 or ELOVL6 or ELOVL2 | 10970790
MAR02362 | 3-oxo-eicosadienoyl-CoA + H+ + NADPH => 3(S)-hydroxy-3-oxo-eicosadienoyl-CoA + NADP+ | cytosol | 1.1.1.330 | HSD17B12 | 10970790
MAR02363 | 3(S)-hydroxy-3-oxo-eicosadienoyl-CoA => H2O + trans,cis-2,8,11-eicosatrienoyl-CoA | cytosol | 4.2.1.134 | HACD3 or HIGD2A or HACD1 or HACD4 or HACD2 | 10970790
MAR02364 | H+ + NADPH + trans,cis-2,8,11-eicosatrienoyl-CoA => (8Z,11Z)-eicosadienoyl-CoA + NADP+ | cytosol | 1.3.1.93 | TECR or TECRL | 10970790

Subsystem: Fatty acid biosynthesis (unsaturated)